Plant polysaccharide degradation in Lactobacillus plantarum JDM1
Subsystem of AGORA2 Lactobacillus plantarum JDM1, a genome-scale metabolic model of Lactobacillus plantarum JDM1, version 2.01. It holds 8 reactions and 5 genes.
Reactions are grouped by the subsystem they have in other AGORA2 strains.

1. a-galactosidase (melibiose), EC 3.2.1.22
   H2O + Melibiose → D-Galactose + D-glucose  (cytoplasm)
   Genes: 644042.15.peg.174 or 644042.15.peg.2876
   MetaNetX MNXR93706

2. a-galactosidase (stachyose), EC 3.2.1.22
   H2O + Stachyose ⇌ D-Galactose + Raffinose  (cytoplasm)
   Genes: 644042.15.peg.174 or 644042.15.peg.2876
   MetaNetX MNXR35877

3. Raffinose galactohydrolase, EC 3.2.1.22
   H2O + Raffinose → D-Galactose + Sucrose  (cytoplasm)
   Genes: 644042.15.peg.174 or 644042.15.peg.2876
   MetaNetX MNXR32322

4. sucrose hydrolyzing enzyme, EC 3.2.1.26
   H2O + Sucrose → D-Fructose + D-glucose  (cytoplasm)
   Genes: 644042.15.peg.2993 or 644042.15.peg.163 or 644042.15.peg.178
   MetaNetX MNXR93687

5. Beta-2-1 fructan degradation, extracellular, EC 3.2.1.65
   2 H2O + Kestose (2 fru, 1 glc inulin-type fructo-oligosaccharide) → 2 D-Fructose + D-glucose  (extracellular)

6. Beta-2-1 fructan degradation, extracellular, EC 3.2.1.65
   4 H2O + Kestopentaose (4 fru, 1 glc inulin-type fructo-oligosaccharide) → 4 D-Fructose + D-glucose  (extracellular)

7. Beta-2-1 fructan degradation, extracellular, EC 3.2.1.65
   3 H2O + Kestotetraose (3 fru, 1 glc inulin-type fructo-oligosaccharide) → 3 D-Fructose + D-glucose  (extracellular)

8. Xylotetraose degradation
   4 H2O + Xylooligosaccharide, xylotetraose → 4 aldehydo-D-xylose  (cytoplasm)

Genes: 644042.15.peg.174, 644042.15.peg.2876, 644042.15.peg.2993, 644042.15.peg.163, 644042.15.peg.178